C_beijerinckii_791 (DriesClose/Validation-PaRMMoSaHN): Entner-Doudoroff pathway III (semi-phosphorylative)
Organism: an organism or community that the file does not name
22 reactions and 14 genes.

- 2-Phospho-D-glycerate <=> H2O + Phosphoenolpyruvate in the cytosol. 2-phospho-D-glycerate hydro-lyase (phosphoenolpyruvate-forming) (EC 4.2.1.11), encoded by HFBJIN_03275 or HFBJIN_14035.
- H+ + ADP + Phosphoenolpyruvate => Pyruvate + ATP in the cytosol. ATP:pyruvate 2-O-phosphotransferase (EC 2.7.1.40), encoded by HFBJIN_02740 or HFBJIN_24670.
- 2-Dehydro-3-deoxy-D-galactonate 6-phosphate <=> Pyruvate + Glyceraldehyde3-phosphate in the cytosol. 2-dehydro-3-deoxy-D-galactonate-6-phosphate D-glyceraldehyde-3-phosphate-lyase (pyruvate-forming) (EC 4.1.2.55, 4.1.2.14), encoded by HFBJIN_02610 or HFBJIN_09485.
- 2-Keto-3-deoxy-6-phosphogluconate <=> Pyruvate + Glyceraldehyde3-phosphate in the cytosol. 2-dehydro-3-deoxy-D-gluconate-6-phosphate D-glyceraldehyde-3-phosphate-lyase (EC 4.1.2.55, 4.1.2.14), encoded by HFBJIN_02610 or HFBJIN_09485.
- (2R)-2-hydroxy-4-oxopentanedioate <=> Pyruvate + Glyoxalate in the cytosol. D-4-Hydroxy-2-oxoglutarate glyoxylate-lyase (EC 4.1.1.112, 4.1.1.3, 7.2.4.2), encoded by HFBJIN_25400 or HFBJIN_02610 or HFBJIN_09485.
- H+ + Phosphoenolpyruvate + GDP => Pyruvate + GTP in the cytosol. GTP:pyruvate 2-O-phosphotransferase (EC 2.7.1.40), encoded by HFBJIN_02740 or HFBJIN_24670.
- H+ + Phosphoenolpyruvate + CDP => Pyruvate + CTP in the cytosol. CTP:pyruvate 2-O-phosphotransferase (EC 2.7.1.40), encoded by HFBJIN_02740 or HFBJIN_24670.
- H+ + UDP + Phosphoenolpyruvate => Pyruvate + UTP in the cytosol. UTP:pyruvate 2-O-phosphotransferase (EC 2.7.1.40), encoded by HFBJIN_02740 or HFBJIN_24670.
- H+ + Phosphoenolpyruvate + IDP => Pyruvate + ITP in the cytosol. ITP:pyruvate 2-O-phosphotransferase (EC 2.7.1.40), encoded by HFBJIN_02740 or HFBJIN_24670.
- H+ + Phosphoenolpyruvate + dADP => Pyruvate + dATP in the cytosol. dATP:pyruvate 2-O-phosphotransferase (EC 2.7.1.40), encoded by HFBJIN_02740 or HFBJIN_24670.
- H+ + Phosphoenolpyruvate + dGDP => Pyruvate + dGTP in the cytosol. dGTP:pyruvate 2-O-phosphotransferase (EC 2.7.1.40), encoded by HFBJIN_02740 or HFBJIN_24670.
- H+ + Phosphoenolpyruvate + NDP => Pyruvate + NTP in the cytosol. NTP:pyruvate O2-phosphotransferase (EC 2.7.1.40), encoded by HFBJIN_02740 or HFBJIN_24670.
- 2-Phospho-D-glycerate <=> 3-Phosphoglycerate in the cytosol. 2-Phospho-D-glycerate 2,3-phosphomutase (EC 5.4.2.12), encoded by HFBJIN_03265 or HFBJIN_09090.
- H2O + Gluconolactone => H+ + GLCN in the cytosol. D-Glucono-1,5-lactone lactonohydrolase (EC 3.1.1.17), no gene assigned.
- GLCN => H2O + 2-keto-3-deoxygluconate in the cytosol. D-gluconate hydro-lyase (2-dehydro-3-deoxy-D-gluconate-forming) (EC 4.2.1.140, 4.2.1.39), encoded by HFBJIN_08160 or HFBJIN_20810.
- ATP + 2-keto-3-deoxygluconate => H+ + ADP + 2-Keto-3-deoxy-6-phosphogluconate in the cytosol. ATP:2-dehydro-3-deoxy-D-gluconate 6-phosphotransferase (EC 2.7.1.178, 2.7.1.45), encoded by HFBJIN_02605 or HFBJIN_09490 or HFBJIN_23595.
- ATP + 2-keto-3-deoxygluconate => H+ + ADP + 2-Dehydro-3-deoxy-D-galactonate 6-phosphate in the cytosol. ATP:2-dehydro-3-deoxy-D-gluconate 6-phosphotransferase (EC 2.7.1.178, 2.7.1.45), encoded by HFBJIN_02605 or HFBJIN_09490 or HFBJIN_23595.
- H2O + L-Arabinono-1,5-lactone => H+ + L-Arabinonate in the cytosol. L-Arabinono-1,5-lactone lactonohydrolase (EC 3.1.1.17), no gene assigned.
- H2O + L-Gulonolactone <=> H+ + Gulonate in the cytosol. L-Gulono-1,4-lactone lactonohydrolase (EC 3.1.1.17), no gene assigned.
- H2O + 2-Oxepanone => H+ + 6-Hydroxyhexanoate in the cytosol. epsilon-Caprolactone lactonohydrolase (EC 3.1.1.17), no gene assigned.
- 3-Phospho-D-erythronate <=> H2O + Phosphoenol-4-deoxy-3-tetrulosonate in the cytosol. 3-Phospho-D-erythronate hydro-lyase (EC 4.2.1.11), encoded by HFBJIN_03275 or HFBJIN_14035.
- H2O + Dehydroascorbate => 2,3-Dioxo-L-gulonate in the cytosol. L-Dehydroascorbate lactonohydrolase (EC 3.1.1.17), no gene assigned.

Genes: HFBJIN_02740, HFBJIN_24670, HFBJIN_03275, HFBJIN_14035, HFBJIN_02610, HFBJIN_09485, HFBJIN_03265, HFBJIN_09090, HFBJIN_08160, HFBJIN_20810, HFBJIN_02605, HFBJIN_09490, HFBJIN_23595, HFBJIN_25400